Pyrimidine metabolism in Lentilactobacillus diolivorans DSM 14421
Subsystem of Lactobacillus diolivorans DSM 14421 (Tjmoutinho/Lactobacillus), a genome-scale metabolic model of Lentilactobacillus diolivorans DSM 14421. It holds 45 reactions and 40 genes.
The model file names no subsystems; reactions are grouped by the subsystem or pathway that their identifiers have in BiGG, VMH, KEGG or MetaCyc, so a group may be only a fragment of its pathway.

1. ATP:CMP phosphotransferase, EC 2.7.4.14, 2.7.4.25
   ATP + CMP + H+ ⇌ ADP + CDP  (cytosol)
   Genes: 1423739_._3_._peg_._1306

2. 2'-Deoxycytidine diphosphate:oxidized-thioredoxin 2'-oxidoreductase, EC 1.17.4.1
   CDP + trdrd → H2O + dCDP + trdox  (cytosol)
   Genes: 1423739_._3_._peg_._1558 and 1423739_._3_._peg_._968 and 1423739_._3_._peg_._969

3. ATP:dCMP phosphotransferase, EC 2.7.4.14, 2.7.4.25
   ATP + H+ + dCMP ⇌ ADP + dCDP  (cytosol)
   Genes: 1423739_._3_._peg_._1306

4. NADPH:oxidized-thioredoxin oxidoreductase, EC 1.6.4.5, 1.8.1.9
   NADPH + H+ + trdox ⇌ NADP + trdrd  (cytosol)
   Genes: 1423739_._3_._peg_._1018 or 1423739_._3_._peg_._610

5. 2'-Deoxyuridine 5'-diphosphate:oxidized-thioredoxin 2'-oxidoreductase, EC 1.17.4.1
   UDP + trdrd → H2O + dUDP + trdox  (cytosol)
   Genes: 1423739_._3_._peg_._1558 and 1423739_._3_._peg_._968 and 1423739_._3_._peg_._969

6. ATP:dUMP phosphotransferase, EC 2.7.4.4, 2.7.4.9
   ATP + H+ + dUMP ⇌ ADP + dUDP  (cytosol)
   Genes: 1423739_._3_._peg_._1207

7. 2'-Deoxyuridine 5'-triphosphate:oxydized-thioredoxin 2'-oxidoreductase, EC 1.17.4.2
   CTP + trdrd → H2O + dCTP + trdox  (cytosol)

8. 2'-Deoxycytidine 5'-monophosphate phosphohydrolase, EC 3.1.3.-, 3.1.3.5
   H2O + dCMP → Phosphate + Deoxycytidine  (cytosol)
   Genes: 1423739_._3_._peg_._2729 or 1423739_._3_._peg_._2736

9. Deoxycytidine aminohydrolase, EC 3.5.4.14, 3.5.4.5
   H2O + H+ + Deoxycytidine → NH3 + Deoxyuridine  (cytosol)
   Genes: 1423739_._3_._peg_._1199

10. ATP:deoxyuridine 5'-phosphotransferase, EC 2.7.1.21
   ATP + Deoxyuridine ⇌ ADP + H+ + dUMP  (cytosol)
   Genes: 1423739_._3_._peg_._2346

11. 2'-Deoxyuridine 5'-monophosphate phosphohydrolase, EC 3.1.3.5
   H2O + dUMP → Phosphate + Deoxyuridine  (cytosol)
   Genes: 1423739_._3_._peg_._2729 or 1423739_._3_._peg_._2736

12. deoxyuridine:orthophosphate 2-deoxy-D-ribosyltransferase, EC 2.4.2.1, 2.4.2.23, 2.4.2.3
   Phosphate + Deoxyuridine ⇌ Uracil + deoxyribose-1-phosphate  (cytosol)
   Genes: 1423739_._3_._peg_._1955 or 1423739_._3_._peg_._1953

13. uracil hydro-lyase (adding D-ribose 5-phosphate;pseudouridine-5'-phosphate-forming), EC 3.2.-.-, 4.2.1.70
   Uracil + ribose-5-phosphate → H2O + Pseudouridine 5'-phosphate  (cytosol)
   Genes: (1423739_._3_._peg_._1258 or 1423739_._3_._peg_._1537 or 1423739_._3_._peg_._188) and 1423739_._3_._peg_._1311

14. UMP:diphosphate phospho-alpha-D-ribosyltransferase, EC 2.4.2.9
   Uracil + PRPP → PPi + H+ + UMP  (cytosol)
   Genes: 1423739_._3_._peg_._1257 and 1423739_._3_._peg_._2340

15. Uridine 5'-monophosphate phosphohydrolase, EC 3.1.3.5
   H2O + UMP → Phosphate + Uridine  (cytosol)
   Genes: 1423739_._3_._peg_._2729 or 1423739_._3_._peg_._2736

16. Uridine:phosphate alpha-D-ribosyltransferase, EC 2.4.2.2, 2.4.2.3
   Phosphate + Uridine ⇌ Uracil + Ribose 1-phosphate  (cytosol)
   Genes: 1423739_._3_._peg_._1953

17. Cytidine:orthophosphate alpha-D-ribosyltransferase, EC 2.4.2.2
   Phosphate + Cytidine ⇌ Cytosine + Ribose 1-phosphate  (cytosol)
   Genes: 1423739_._3_._peg_._1953

18. Cytosine aminohydrolase, EC 3.5.4.1
   H2O + H+ + Cytosine → NH3 + Uracil  (cytosol)
   Genes: 1423739_._3_._peg_._1998

19. GTP:uridine 5'-phosphotransferase, EC 2.7.1.48
   GTP + Uridine ⇌ GDP + H+ + UMP  (cytosol)
   Genes: 1423739_._3_._peg_._1171

20. ATP:UMP phosphotransferase, EC 2.7.4.14, 2.7.4.22, 2.7.4.4
   ATP + H+ + UMP ⇌ ADP + UDP  (cytosol)
   Genes: 1423739_._3_._peg_._133 or 1423739_._3_._peg_._1207

21. ATP:uridine 5'-phosphotransferase, EC 2.7.1.48
   ATP + Uridine ⇌ ADP + H+ + UMP  (cytosol)
   Genes: 1423739_._3_._peg_._1171

22. ITP:uridine 5'-phosphotransferase, EC 2.7.1.48
   ITP + Uridine ⇌ H+ + IDP + UMP  (cytosol)
   Genes: 1423739_._3_._peg_._1171

23. ITP:cytidine 5'-phosphotransferase, EC 2.7.1.48
   ITP + Cytidine ⇌ CMP + H+ + IDP  (cytosol)
   Genes: 1423739_._3_._peg_._1306

24. 5,10-Methylenetetrahydrofolate:dUMP C-methyltransferase, EC 2.1.1.45
   5-10-Methylenetetrahydrofolate + dUMP → dTMP + Dihydrofolate  (cytosol)
   Genes: 1423739_._3_._peg_._1298

25. Thymidylate 5'-phosphohydrolase, EC 3.1.3.35, 3.1.3.5
   H2O + dTMP → Phosphate + Thymidine  (cytosol)
   Genes: 1423739_._3_._peg_._2729 or 1423739_._3_._peg_._2736

26. ATP:thymidine 5'-phosphotransferase, EC 2.7.1.21
   ATP + Thymidine ⇌ ADP + H+ + dTMP  (cytosol)
   Genes: 1423739_._3_._peg_._2346

27. ATP:dTMP phosphotransferase, EC 2.7.4.12, 2.7.4.13, 2.7.4.9
   ATP + H+ + dTMP ⇌ ADP + dTDP  (cytosol)
   Genes: 1423739_._3_._peg_._977

28. dCMP aminohydrolase, EC 3.5.4.12
   H2O + H+ + dCMP → NH3 + dUMP  (cytosol)
   Genes: 1423739_._3_._peg_._3218

29. (S)-Dihydroorotate amidohydrolase, EC 3.5.2.3
   H2O + S-Dihydroorotate ⇌ H+ + N-Carbamoyl-L-aspartate  (cytosol)
   Genes: 1423739_._3_._peg_._691

30. 2',3'-Cyclic CMP 3'-nucleotidohydrolase, EC 3.1.4.16
   H2O + 2',3'-Cyclic CMP → H+ + 3'-CMP  (cytosol)
   Genes: 1423739_._3_._peg_._618

31. Cytidine-5'-monophosphate phosphohydrolase, EC 3.1.3.5, 3.1.3.91
   H2O + CMP → Phosphate + Cytidine  (cytosol)
   Genes: 1423739_._3_._peg_._2729 or 1423739_._3_._peg_._2736

32. GTP:cytidine 5'-phosphotransferase, EC 2.7.1.-, 2.7.1.48
   GTP + Cytidine ⇌ GDP + CMP + H+  (cytosol)
   Genes: 1423739_._3_._peg_._1171

33. ATP:cytidine 5'-phosphotransferase, EC 2.7.1.-, 2.7.1.213, 2.7.1.48
   ATP + Cytidine ⇌ ADP + CMP + H+  (cytosol)
   Genes: 1423739_._3_._peg_._1171

34. UTP:cytidine 5'-phosphotransferase, EC 2.7.1.48
   UTP + Cytidine ⇌ UDP + CMP + H+  (cytosol)
   Genes: 1423739_._3_._peg_._1171

35. Cytidine aminohydrolase, EC 3.5.4.5
   H2O + H+ + Cytidine → NH3 + Uridine  (cytosol)
   Genes: 1423739_._3_._peg_._1199

36. 2',3'-Cyclic UMP 3'-nucleotidohydrolase, EC 3.1.4.16
   H2O + 2',3'-Cyclic UMP → H+ + 3'-UMP  (cytosol)
   Genes: 1423739_._3_._peg_._618

37. UTP:L-glutamine amido-ligase (ADP-forming), EC 6.3.4.2
   H2O + ATP + L-Glutamine + UTP → ADP + Phosphate + L-Glutamate + CTP + 2 H+  (cytosol)
   Genes: 1423739_._3_._peg_._2184 or 1423739_._3_._peg_._3231

38. UTP:ammonia ligase(ADP-forming), EC 6.3.4.2
   ATP + NH3 + UTP ⇌ ADP + Phosphate + CTP + 2 H+  (cytosol)
   Genes: 1423739_._3_._peg_._2184 or 1423739_._3_._peg_._3231

39. 5-Methylcytosine aminohydrolase, EC 3.5.4.1
   H2O + H+ + 5-Methylcytosine → NH3 + Thymine  (cytosol)
   Genes: 1423739_._3_._peg_._1998

40. hydrogen-carbonate:L-glutamine amido-ligase (ADP-forming, carbamate-phosphorylating), EC 6.3.5.5
   H2O + 2 ATP + L-Glutamine + H2CO3 → 2 ADP + Phosphate + L-Glutamate + 2 H+ + Carbamoylphosphate  (cytosol)
   Genes: (1423739_._3_._peg_._1255 or 1423739_._3_._peg_._687) and (1423739_._3_._peg_._1256 or 1423739_._3_._peg_._688)

41. Carbamoyl-phosphate:L-aspartate carbamoyltransferase, EC 2.1.3.2
   L-Aspartate + Carbamoylphosphate → Phosphate + H+ + N-Carbamoyl-L-aspartate  (cytosol)
   Genes: 1423739_._3_._peg_._690

42. (S)-dihydroorotate:fumarate oxidoreductase, EC 1.3.3.1, 1.3.98.1
   O2 + S-Dihydroorotate → H2O2 + Orotate  (cytosol)
   Genes: 1423739_._3_._peg_._811

43. Orotidine-5'-phosphate:diphosphate phospho-alpha-D-ribosyl-transferase, EC 2.4.2.10
   PRPP + Orotate → PPi + H+ + Orotidylic acid  (cytosol)
   Genes: 1423739_._3_._peg_._810 or 1423739_._3_._peg_._785

44. orotidine-5'-phosphate carboxy-lyase (UMP-forming), EC 4.1.1.23
   H+ + Orotidylic acid → CO2 + UMP  (cytosol)
   Genes: 1423739_._3_._peg_._809

45. dUTP nucleotidohydrolase, EC 3.6.1.19, 3.6.1.23
   H2O + dUTP → PPi + 2 H+ + dUMP  (cytosol)
   Genes: 1423739_._3_._peg_._935 or 1423739_._3_._peg_._191

Genes: 1423739_._3_._peg_._1306, 1423739_._3_._peg_._2729, 1423739_._3_._peg_._2736, 1423739_._3_._peg_._809, 1423739_._3_._peg_._1998, 1423739_._3_._peg_._3218, 1423739_._3_._peg_._810, 1423739_._3_._peg_._785, 1423739_._3_._peg_._691, 1423739_._3_._peg_._1171, 1423739_._3_._peg_._618, 1423739_._3_._peg_._2346, 1423739_._3_._peg_._1258, 1423739_._3_._peg_._1537, 1423739_._3_._peg_._188, 1423739_._3_._peg_._1311, 1423739_._3_._peg_._1257, 1423739_._3_._peg_._2340, 1423739_._3_._peg_._2184, 1423739_._3_._peg_._3231, 1423739_._3_._peg_._690, 1423739_._3_._peg_._1255, 1423739_._3_._peg_._687, 1423739_._3_._peg_._1256, 1423739_._3_._peg_._688, 1423739_._3_._peg_._1953, 1423739_._3_._peg_._1207, 1423739_._3_._peg_._1199, 1423739_._3_._peg_._811, 1423739_._3_._peg_._1558, 1423739_._3_._peg_._968, 1423739_._3_._peg_._969, 1423739_._3_._peg_._133, 1423739_._3_._peg_._1955, 1423739_._3_._peg_._935, 1423739_._3_._peg_._191, 1423739_._3_._peg_._977, 1423739_._3_._peg_._1018, 1423739_._3_._peg_._610, 1423739_._3_._peg_._1298